# Metabolic pathways - Granulicella mallensis (part 5 of 7)
KEGG pathway gma01100
Organism: Granulicella mallensis (Prokaryotes > Bacteria > Acidobacteriota > Granulicella)
Projected from a reference pathway through KEGG orthologs, so not all of it need apply to this organism.

## Further reactions
  Acetate <=> Acetyl-CoA. ATP + Acetate + CoA <=> AMP + Diphosphate + Acetyl-CoA (R00235, EC 6.2.1.1). Catalysed by acetyl-CoA synthetase: AciX8_1246.
  5,10-Methylenetetrahydrofolate <=> 5-Methyltetrahydrofolate. 5-Methyltetrahydrofolate + NAD+ <=> 5,10-Methylenetetrahydrofolate + NADH + H+ (R07168, EC 1.5.1.54). Catalysed by methionine synthase / methylenetetrahydrofolate reductase (NADH): AciX8_3395.
  L-4-Hydroxyphenylglycine + L-Arginine + L-Serine <=> Nocardicin G. 5 ATP + 3 L-4-Hydroxyphenylglycine + L-Arginine + L-Serine + H2O <=> 5 AMP + 5 Diphosphate + Nocardicin G + L-4-Hydroxyphenylglycyl-L-arginine (R10880). Catalysed by MbtH protein: AciX8_1981.
  L-Tryptophan <=> Tryptamine. L-Tryptophan <=> Tryptamine + CO2 (R00685, EC 4.1.1.105, 4.1.1.28). Catalysed by aromatic-L-amino-acid/L-tryptophan decarboxylase: AciX8_3755.
  2-trans,6-trans-Farnesal <=> Farnesoic acid. 2-trans,6-trans-Farnesal + NAD+ + H2O <=> Farnesoic acid + NADH + H+ (R08146, EC 1.2.1.3). Catalysed by aldehyde dehydrogenase (NAD+): AciX8_3408.
  Dethiobiotin <=> Biotin. Dethiobiotin + Sulfur donor + 2 S-Adenosyl-L-methionine + 2 e- + 2 H+ <=> Biotin + 2 L-Methionine + 2 5'-Deoxyadenosine (R01078, EC 2.8.1.6). Catalysed by biotin synthase: AciX8_2359.
  L-Threonine <=> 2-Oxobutanoate. L-Threonine <=> 2-Oxobutanoate + Ammonia (R00996, EC 4.3.1.19). Catalysed by threonine dehydratase: AciX8_0075.
  (Gal)1 (GlcNAc)2 (S)1 <=> (Gal)1 (GlcNAc)1 (S)1. G13074 + H2O <=> G01391 + N-Acetyl-D-glucosamine (R07809, EC 3.2.1.52). Catalysed by hexosaminidase: AciX8_1740, AciX8_2247, AciX8_2525, AciX8_4081, AciX8_4118.
  (Gal)1 (GlcNAc)2 (S)2 <=> (Gal)1 (GlcNAc)1 (S)1. G13073 + H2O <=> G01391 + N-Acetyl-D-glucosamine 6-sulfate (R07810, EC 3.2.1.52). Catalysed by hexosaminidase: AciX8_1740, AciX8_2247, AciX8_2525, AciX8_4081, AciX8_4118.
  7,8-Dihydroneopterin 3'-triphosphate <=> 6-Pyruvoyltetrahydropterin. 7,8-Dihydroneopterin 3'-triphosphate <=> 6-Pyruvoyltetrahydropterin + Triphosphate (R04286, EC 4.2.3.12). Catalysed by 6-pyruvoyltetrahydropterin/6-carboxytetrahydropterin synthase: AciX8_3617, AciX8_3618, AciX8_4818.
  N-Acetyl-D-mannosamine 6-phosphate <=> N-Acetylneuraminate 9-phosphate. N-Acetylneuraminate 9-phosphate + Orthophosphate <=> N-Acetyl-D-mannosamine 6-phosphate + Phosphoenolpyruvate + H2O (R04435, EC 2.5.1.56). Catalysed by N-acetylneuraminate synthase: AciX8_3329.
  L-Tyrosine <=> Tyramine. L-Tyrosine <=> Tyramine + CO2 (R00736, EC 4.1.1.28). Catalysed by aromatic-L-amino-acid/L-tryptophan decarboxylase: AciX8_3755.
  (2R)-3-Sulfolactate <=> 3-Sulfopyruvate. (2R)-3-Sulfolactate + NAD+ <=> 3-Sulfopyruvate + NADH + H+ (R07136, EC 1.1.1.37). Catalysed by malate dehydrogenase: AciX8_1289.
  3-Oxopropanoate <=> Acetyl-CoA. 3-Oxopropanoate + CoA + NAD+ <=> Acetyl-CoA + CO2 + NADH + H+ (R00705, EC 1.2.1.18, 1.2.1.27). Catalysed by malonate-semialdehyde dehydrogenase (acetylating) / methylmalonate-semialdehyde dehydrogenase: AciX8_1367.
  3-Oxopropanoate <=> Acetyl-CoA. 3-Oxopropanoate + CoA + NADP+ <=> Acetyl-CoA + CO2 + NADPH + H+ (R00706, EC 1.2.1.18). Catalysed by malonate-semialdehyde dehydrogenase (acetylating) / methylmalonate-semialdehyde dehydrogenase: AciX8_1367.
  L-Ribulose 5-phosphate <=> D-Xylulose 5-phosphate (R05850, EC 5.1.3.4). Catalysed by L-ribulose-5-phosphate 4-epimerase: AciX8_2907.
  D-Galacturonate <=> D-Tagaturonate (R01983, EC 5.3.1.12). Catalysed by glucuronate isomerase: AciX8_1656.
  L-Serine <=> Pyruvate. L-Serine <=> Pyruvate + Ammonia (R00220, EC 4.3.1.17, 4.3.1.19). Catalysed by L-serine dehydratase: AciX8_1191; threonine dehydratase: AciX8_0075.
  3-Aminopropanal <=> beta-Alanine. 3-Aminopropanal + NAD+ + H2O <=> beta-Alanine + NADH + H+ (R00904, EC 1.2.1.3). Catalysed by aldehyde dehydrogenase (NAD+): AciX8_3408.
  L-Glutamate + L-Cysteine <=> gamma-L-Glutamyl-L-cysteine. ATP + L-Glutamate + L-Cysteine <=> ADP + Orthophosphate + gamma-L-Glutamyl-L-cysteine (R00894, EC 6.3.2.2). Catalysed by glutamate---cysteine ligase / carboxylate-amine ligase: AciX8_2771.
  L-Histidine <=> Hercynine. L-Histidine + 3 S-Adenosyl-L-methionine + H+ <=> Hercynine + 3 S-Adenosyl-L-homocysteine (R01169, EC 2.1.1.44). Catalysed by L-histidine Nalpha-methyltransferase: AciX8_0524.
  UDP-N-acetyl-alpha-D-glucosamine <=> UDP-N-acetyl-2-amino-2-deoxy-D-glucuronate. UDP-N-acetyl-alpha-D-glucosamine + 2 NAD+ + H2O <=> UDP-N-acetyl-2-amino-2-deoxy-D-glucuronate + 2 NADH + 2 H+ (R00421, EC 1.1.1.136). Catalysed by UDP-N-acetyl-D-glucosamine dehydrogenase: AciX8_3533, AciX8_4730.
  UDP-2,3-diacetamido-2,3-dideoxy-alpha-D-glucuronate <=> UDP-2,3-diacetamido-2,3-dideoxy-alpha-D-mannuronate (R09600, EC 5.1.3.23). Catalysed by UDP-GlcNAc3NAcA epimerase: AciX8_3530.
  S-Adenosyl-L-homocysteine <=> L-Homocysteine. S-Adenosyl-L-homocysteine + H2O <=> Adenosine + L-Homocysteine (R00192, EC 3.13.2.1). Catalysed by adenosylhomocysteinase: AciX8_4574.
  1D-myo-Inositol 3-phosphate <=> myo-Inositol. 1D-myo-Inositol 3-phosphate + H2O <=> myo-Inositol + Orthophosphate (R01187, EC 3.1.3.25). Catalysed by myo-inositol-1(or 4)-monophosphatase: AciX8_1895, AciX8_2179.
  N4-Acetylaminobutanal <=> 4-Acetamidobutanoate. N4-Acetylaminobutanal + NAD+ + H2O <=> 4-Acetamidobutanoate + NADH + H+ (R05050, EC 1.2.1.3). Catalysed by aldehyde dehydrogenase (NAD+): AciX8_3408.
  5-Hydroxy-L-tryptophan <=> Serotonin. 5-Hydroxy-L-tryptophan <=> Serotonin + CO2 (R02701, EC 4.1.1.28). Catalysed by aromatic-L-amino-acid/L-tryptophan decarboxylase: AciX8_3755.
  1-Acyl-sn-glycerol 3-phosphate <=> Phosphatidate. Phosphatidate + CoA <=> 1-Acyl-sn-glycerol 3-phosphate + Acyl-CoA (R02241, EC 2.3.1.51). Catalysed by 1-acyl-sn-glycerol-3-phosphate acyltransferase: AciX8_0053, AciX8_2145.
  1,6-Anhydro-N-acetyl-beta-muramate <=> N-Acetylmuramic acid 6-phosphate. ATP + 1,6-Anhydro-N-acetyl-beta-muramate + H2O <=> ADP + N-Acetylmuramic acid 6-phosphate (R12755, EC 2.7.1.170). Catalysed by anhydro-N-acetylmuramic acid kinase: AciX8_3420.
  3-Phospho-D-glycerate <=> 3-Phosphonooxypyruvate. 3-Phospho-D-glycerate + NAD+ <=> 3-Phosphonooxypyruvate + NADH + H+ (R01513, EC 1.1.1.95). Catalysed by D-3-phosphoglycerate dehydrogenase / 2-oxoglutarate reductase: AciX8_0432.
  Prephenate <=> 3-(4-Hydroxyphenyl)pyruvate. Prephenate + NAD+ <=> 3-(4-Hydroxyphenyl)pyruvate + CO2 + NADH + H+ (R01728, EC 1.3.1.12). Catalysed by prephenate dehydrogenase: AciX8_4458.
  4-Aminobutanoate <=> Succinate semialdehyde. 4-Aminobutanoate + 2-Oxoglutarate <=> Succinate semialdehyde + L-Glutamate (R01648, EC 2.6.1.19). Catalysed by 4-aminobutyrate aminotransferase: AciX8_1960.
  Pectate <=> Digalacturonate. Pectate + H2O <=> Digalacturonate + Pectate (R02360, EC 3.2.1.15). Catalysed by polygalacturonase: AciX8_1977, AciX8_3792.
  L-Arogenate <=> L-Phenylalanine. L-Arogenate <=> L-Phenylalanine + H2O + CO2 (R00691, EC 4.2.1.51). Catalysed by prephenate dehydratase: AciX8_0655.
  N-Acetyl-D-mannosamine <=> N-Acetylneuraminate. N-Acetylneuraminate + Orthophosphate <=> N-Acetyl-D-mannosamine + Phosphoenolpyruvate + H2O (R01804, EC 2.5.1.56). Catalysed by N-acetylneuraminate synthase: AciX8_3329.
  L-Glutamate 5-semialdehyde <=> L-Glutamate. L-Glutamate 5-semialdehyde + NADP+ + H2O <=> L-Glutamate + NADPH + H+ (R13148, EC 1.2.1.88). Catalysed by 1-pyrroline-5-carboxylate dehydrogenase: AciX8_1535.
  2,4-Diacetamido-2,4,6-trideoxy-D-mannopyranose <=> N,N'-Diacetyllegionaminate. 2,4-Diacetamido-2,4,6-trideoxy-D-mannopyranose + Phosphoenolpyruvate + H2O <=> N,N'-Diacetyllegionaminate + Orthophosphate (R10304, EC 2.5.1.101). Catalysed by N,N'-diacetyllegionaminate synthase: AciX8_1508.
  myo-Inositol <=> D-Glucuronate. myo-Inositol + Oxygen <=> D-Glucuronate + H2O (R01184, EC 1.13.99.1). Catalysed by inositol oxygenase: AciX8_3827.
  N-Acylsphingosine <=> Glucosylceramide. UDP-glucose + N-Acylsphingosine <=> UDP + Glucosylceramide (R01497, EC 2.4.1.80). Catalysed by ceramide glucosyltransferase: AciX8_0165, AciX8_1675.
  Nitrite <=> Ammonia. Ammonia + 2 H2O + 6 Oxidized ferredoxin <=> Nitrite + 6 Reduced ferredoxin + 6 H+ (R00790, EC 1.7.7.1). Catalysed by ferredoxin-nitrite reductase: AciX8_0892.
  UDP-N-acetyl-alpha-D-glucosamine <=> UDP-N-acetyl-D-mannosamine (R00420, EC 5.1.3.14). Catalysed by UDP-N-acetylglucosamine 2-epimerase (non-hydrolysing): AciX8_1490.
  Hexadecanoic acid <=> Palmitoyl-CoA. ATP + Hexadecanoic acid + CoA <=> AMP + Palmitoyl-CoA + Diphosphate (R01280, EC 6.2.1.3). Catalysed by long-chain-fatty-acid---CoA ligase: AciX8_1408, AciX8_4120.
  Ubiquinone + NADH + H+ => Ubiquinol + NAD+. Ubiquinone + NADH + H+ + 4 H+ <=> Ubiquinol + NAD+ + 4 H+ (R11945, EC 7.1.1.2). Catalysed by NADH-quinone oxidoreductase subunit A: AciX8_1394; NADH-quinone oxidoreductase subunit B: AciX8_3323; NADH-quinone oxidoreductase subunit C: AciX8_1393; NADH-quinone oxidoreductase subunit D: AciX8_1392, subunit; NADH-quinone oxidoreductase subunit E: AciX8_1390; NADH-quinone oxidoreductase subunit F: AciX8_1389; NADH-quinone oxidoreductase subunit G: AciX8_1387; NADH-quinone oxidoreductase subunit H: AciX8_1386; NADH-quinone oxidoreductase subunit I: AciX8_2123; NADH-quinone oxidoreductase subunit J: AciX8_1385; NADH-quinone oxidoreductase subunit K: AciX8_1384; NADH-quinone oxidoreductase subunit L: AciX8_1383; NADH-quinone oxidoreductase subunit M: AciX8_1382; NADH-quinone oxidoreductase subunit N: AciX8_1381.
  D-Ribose 5-phosphate <=> 5-Phospho-alpha-D-ribose 1-diphosphate. ATP + D-Ribose 5-phosphate <=> AMP + 5-Phospho-alpha-D-ribose 1-diphosphate (R01049, EC 2.7.6.1). Catalysed by ribose-phosphate pyrophosphokinase: AciX8_4691.
  D-Ribose 5-phosphate + D-Glyceraldehyde 3-phosphate + L-Glutamine <=> Pyridoxal phosphate. D-Ribose 5-phosphate + D-Glyceraldehyde 3-phosphate + L-Glutamine <=> Pyridoxal phosphate + L-Glutamate + 3 H2O + Orthophosphate (R10089, EC 4.3.3.6). Catalysed by pyridoxal 5'-phosphate synthase pdxS subunit: AciX8_1362; pyridoxal 5'-phosphate synthase pdxT subunit: AciX8_1360.
  2-Oxoadipate <=> Glutaryl-CoA. 2-Oxoadipate + CoA + NAD+ <=> Glutaryl-CoA + CO2 + NADH + H+ (R01933, EC 1.2.1.-). Catalysed by dihydrolipoyl dehydrogenase: AciX8_4851.
  6-Deoxy-6-sulfo-D-fructose <=> 6-Deoxy-6-sulfo-D-fructose 1-phosphate. ATP + 6-Deoxy-6-sulfo-D-fructose <=> ADP + 6-Deoxy-6-sulfo-D-fructose 1-phosphate (R10970, EC 2.7.1.184). Catalysed by sulfofructose kinase: AciX8_0876.
  Malonyl-[acyl-carrier protein] + Hexadecanoyl-[acp] <=> 3-Oxostearoyl-[acp]. Hexadecanoyl-[acp] + Malonyl-[acyl-carrier protein] <=> 3-Oxostearoyl-[acp] + Acyl-carrier protein + CO2 (R07762, EC 2.3.1.179). Catalysed by 3-oxoacyl-[acyl-carrier-protein] synthase II: AciX8_0346, AciX8_0977.
  3-Oxostearoyl-[acp] <=> (3R)-3-Hydroxyoctadecanoyl-[acyl-carrier protein]. 3-Oxostearoyl-[acp] + NADPH + H+ <=> (3R)-3-Hydroxyoctadecanoyl-[acyl-carrier protein] + NADP+ (R07763, EC 1.1.1.100). Catalysed by 3-oxoacyl-[acyl-carrier protein] reductase: AciX8_0105, AciX8_0122, AciX8_0144, AciX8_0280, AciX8_0281, AciX8_0286, AciX8_0364, AciX8_0632, AciX8_0795, AciX8_1048, AciX8_1610, AciX8_1868, AciX8_2067, AciX8_2169, AciX8_2178.
  (3R)-3-Hydroxyoctadecanoyl-[acyl-carrier protein] <=> (2E)-Octadecenoyl-[acp]. (3R)-3-Hydroxyoctadecanoyl-[acyl-carrier protein] <=> (2E)-Octadecenoyl-[acp] + H2O (R07764, EC 2.3.1.-, 4.2.1.-). Catalysed by 3-hydroxyacyl-[acyl-carrier-protein] dehydratase: AciX8_0366.
  (2E)-Octadecenoyl-[acp] <=> Octadecanoyl-[acyl-carrier protein]. (2E)-Octadecenoyl-[acp] + NADH + H+ <=> Octadecanoyl-[acyl-carrier protein] + NAD+ (R07765, EC 1.3.1.9). Catalysed by enoyl-[acyl-carrier protein] reductase I: AciX8_2740.
  Retinol <=> Retinal. Retinol + NAD+ <=> Retinal + NADH + H+ (R02124, EC 1.1.1.1). Catalysed by alcohol dehydrogenase, propanol-preferring: AciX8_2812.
  CoA <=> Acyl-carrier protein. CoA + Apo-[acyl-carrier protein] <=> Adenosine 3',5'-bisphosphate + Acyl-carrier protein (R01625, EC 2.7.8.7). Catalysed by holo-[acyl-carrier protein] synthase: AciX8_4569.
  Pantetheine 4'-phosphate <=> Dephospho-CoA. Dephospho-CoA + H2O <=> Pantetheine 4'-phosphate + AMP (R03036, EC 3.6.1.9). Catalysed by nucleoside triphosphate diphosphatase: AciX8_2724.
  Acetoacetyl-CoA <=> Acetoacetate. Succinyl-CoA + Acetoacetate <=> Succinate + Acetoacetyl-CoA (R00410, EC 2.8.3.5). Catalysed by 3-oxoacid CoA-transferase subunit A: AciX8_4800; 3-oxoacid CoA-transferase subunit B: AciX8_4801.
  Acetoacetyl-CoA <=> (S)-3-Hydroxybutanoyl-CoA. (S)-3-Hydroxybutanoyl-CoA + NADP+ <=> Acetoacetyl-CoA + NADPH + H+ (R01976, EC 1.1.1.157). Catalysed by 3-hydroxybutyryl-CoA dehydrogenase: AciX8_1578, AciX8_2061.
  3-Oxopropanoate <=> beta-Alanine. beta-Alanine + 2-Oxoglutarate <=> 3-Oxopropanoate + L-Glutamate (R00908, EC 2.6.1.19, 2.6.1.55). Catalysed by 4-aminobutyrate aminotransferase: AciX8_1960; taurine---2-oxoglutarate transaminase: AciX8_2683.
  2,5-Dichloro-4-oxohex-2-enedioate <=> 2,5-Dichloro-carboxymethylenebut-2-en-4-olide. 2,5-Dichloro-carboxymethylenebut-2-en-4-olide + H2O <=> 2,5-Dichloro-4-oxohex-2-enedioate (R06835, EC 3.1.1.45). Catalysed by carboxymethylenebutenolidase: AciX8_2614, AciX8_4562.
  L-Glutamate <=> L-Glutamine. L-Glutamine + H2O <=> L-Glutamate + Ammonia (R00256, EC 6.3.5.5). Catalysed by carbamoyl-phosphate synthase large subunit: AciX8_1330; carbamoyl-phosphate synthase small subunit: AciX8_1327.
  L-Glutamate <=> D-Glutamate (R00260, EC 5.1.1.3). Catalysed by glutamate racemase: AciX8_2737.
  L-Glutamate <=> (S)-1-Pyrroline-5-carboxylate. (S)-1-Pyrroline-5-carboxylate + NAD+ + 2 H2O <=> L-Glutamate + NADH + H+ (R00707, EC 1.2.1.88). Catalysed by 1-pyrroline-5-carboxylate dehydrogenase: AciX8_1535.
  2-Oxoglutarate <=> L-Glutamate. L-Glutamate + NAD+ + H2O <=> 2-Oxoglutarate + Ammonia + NADH + H+ (R00243, EC 1.4.1.3). Catalysed by glutamate dehydrogenase (NAD(P)+): AciX8_0803.
  Glyoxylate <=> (4R)-4-Hydroxy-2-oxoglutarate. (4R)-4-Hydroxy-2-oxoglutarate <=> Pyruvate + Glyoxylate (R00471, EC 4.1.3.16). Catalysed by 4-hydroxy-2-oxoglutarate aldolase: AciX8_1331.
  (4R)-4-Hydroxy-2-oxoglutarate <=> L-erythro-4-Hydroxyglutamate. L-erythro-4-Hydroxyglutamate + 2-Oxoglutarate <=> (4R)-4-Hydroxy-2-oxoglutarate + L-Glutamate (R05052, EC 2.6.1.1). Catalysed by aspartate aminotransferase: AciX8_2103.
  L-erythro-4-Hydroxyglutamate <=> L-1-Pyrroline-3-hydroxy-5-carboxylate. L-1-Pyrroline-3-hydroxy-5-carboxylate + NAD+ + 2 H2O <=> L-erythro-4-Hydroxyglutamate + NADH + H+ (R04444, EC 1.2.1.88). Catalysed by 1-pyrroline-5-carboxylate dehydrogenase: AciX8_1535.
  L-erythro-4-Hydroxyglutamate <=> L-1-Pyrroline-3-hydroxy-5-carboxylate. L-1-Pyrroline-3-hydroxy-5-carboxylate + NADP+ + 2 H2O <=> L-erythro-4-Hydroxyglutamate + NADPH + H+ (R04445, EC 1.2.1.88). Catalysed by 1-pyrroline-5-carboxylate dehydrogenase: AciX8_1535.
  L-erythro-4-Hydroxyglutamate <=> L-4-Hydroxyglutamate semialdehyde. L-erythro-4-Hydroxyglutamate + NADH + H+ <=> L-4-Hydroxyglutamate semialdehyde + NAD+ + H2O (R05051, EC 1.2.1.88). Catalysed by 1-pyrroline-5-carboxylate dehydrogenase: AciX8_1535.
  Hydroxypyruvate <=> 2-Hydroxy-3-oxopropanoate (R01394, EC 5.3.1.22). Catalysed by hydroxypyruvate isomerase: AciX8_3504.
  Glycine <=> L-2-Amino-3-oxobutanoic acid. Acetyl-CoA + Glycine <=> CoA + L-2-Amino-3-oxobutanoic acid (R00371, EC 2.3.1.29). Catalysed by glycine C-acetyltransferase: AciX8_2618, AciX8_4286.
  Glycine <=> L-Threonine. L-Threonine <=> Glycine + Acetaldehyde (R00751, EC 4.1.2.48). Catalysed by threonine aldolase: AciX8_1632, AciX8_2340.
  L-Threonine <=> L-2-Amino-3-oxobutanoic acid. L-Threonine + NAD+ <=> L-2-Amino-3-oxobutanoic acid + NADH + H+ (R01465, EC 1.1.1.103). Catalysed by threonine 3-dehydrogenase: AciX8_4283.
  Acetate <=> Acetyl adenylate. ATP + Acetate <=> Diphosphate + Acetyl adenylate (R00316, EC 6.2.1.1). Catalysed by acetyl-CoA synthetase: AciX8_1246.
  Acetyl adenylate <=> Acetyl-CoA. Acetyl adenylate + CoA <=> AMP + Acetyl-CoA (R00236, EC 6.2.1.1). Catalysed by acetyl-CoA synthetase: AciX8_1246.
  Acetaldehyde <=> Acetate. Acetaldehyde + NAD+ + H2O <=> Acetate + NADH + H+ (R00710, EC 1.2.1.3). Catalysed by aldehyde dehydrogenase (NAD+): AciX8_3408.
  Acetaldehyde <=> Phosphonoacetaldehyde. Phosphonoacetaldehyde + H2O <=> Acetaldehyde + Orthophosphate (R00747, EC 3.11.1.1). Catalysed by phosphonoacetaldehyde hydrolase: AciX8_0923.
  alpha-D-Ribose 1,2-cyclic phosphate 5-phosphate <=> D-Ribose 1,5-bisphosphate. alpha-D-Ribose 1,2-cyclic phosphate 5-phosphate + H2O <=> D-Ribose 1,5-bisphosphate (R10205, EC 3.1.4.55). Catalysed by phosphoribosyl 1,2-cyclic phosphate phosphodiesterase: AciX8_2113.
  Acetyl phosphate <=> Acetate. Acetyl phosphate + H2O <=> Acetate + Orthophosphate (R00317, EC 3.6.1.7). Catalysed by acylphosphatase: AciX8_0814.
  Pyruvate <=> Acetyl-CoA. Pyruvate + CoA + NAD+ <=> Acetyl-CoA + CO2 + NADH + H+ (R00209, EC 1.2.1.104). Catalysed by pyruvate dehydrogenase E1 component: AciX8_1886; dihydrolipoyl dehydrogenase: AciX8_4851; pyruvate dehydrogenase E2 component (dihydrolipoyllysine-residue acetyltransferase): AciX8_4853.
  Pyruvate <=> (R)-Lactate. (R)-Lactate + Acceptor <=> Pyruvate + Reduced acceptor (R00297, EC 1.1.99.6). Catalysed by D-lactate dehydrogenase: AciX8_2832.
  Pyruvate <=> L-Cysteine. L-Cysteine + H2O <=> Hydrogen sulfide + Pyruvate + Ammonia (R00782, EC 4.4.1.1). Catalysed by cystathionine gamma-lyase / homocysteine desulfhydrase: AciX8_2098.
  L-Cystine <=> Thiocysteine. L-Cystine + H2O <=> Pyruvate + Ammonia + Thiocysteine (R02408, EC 4.4.1.1). Catalysed by cystathionine gamma-lyase / homocysteine desulfhydrase: AciX8_2098.
  L-Cysteate <=> 3-Sulfopyruvate. L-Cysteate + 2-Oxoglutarate <=> 3-Sulfopyruvate + L-Glutamate (R02433, EC 2.6.1.1). Catalysed by aspartate aminotransferase: AciX8_2103.
  D-Alanine <=> D-Alanyl-D-alanine. ATP + 2 D-Alanine <=> ADP + Orthophosphate + D-Alanyl-D-alanine (R01150, EC 6.3.2.4). Catalysed by D-alanine-D-alanine ligase: AciX8_0073.
  Pyruvate <=> Acetate. Pyruvate + Ubiquinone + H2O <=> Acetate + Ubiquinol + CO2 (R03145, EC 1.2.5.1). Catalysed by pyruvate dehydrogenase (quinone): AciX8_1574.
  3-Sulfinylpyruvate <=> 3-Sulfino-L-alanine. 3-Sulfino-L-alanine + 2-Oxoglutarate <=> 3-Sulfinylpyruvate + L-Glutamate (R02619, EC 2.6.1.1). Catalysed by aspartate aminotransferase: AciX8_2103.
  L-Cysteine + [Enzyme]-cysteine <=> [Enzyme]-S-sulfanylcysteine. [Enzyme]-cysteine + L-Cysteine <=> [Enzyme]-S-sulfanylcysteine + L-Alanine (R07460, EC 2.8.1.7). Catalysed by cysteine desulfurase: AciX8_0501, AciX8_1440, AciX8_2757.
  Taurine <=> Sulfoacetaldehyde. Taurine + 2-Oxoglutarate <=> Sulfoacetaldehyde + L-Glutamate (R01684, EC 2.6.1.55). Catalysed by taurine---2-oxoglutarate transaminase: AciX8_2683.
  Mercaptopyruvate <=> L-Cysteine. L-Cysteine + 2-Oxoglutarate <=> Mercaptopyruvate + Glutamate (R00896, EC 2.6.1.1). Catalysed by aspartate aminotransferase: AciX8_2103.
  Phosphoenolpyruvate <=> Pyruvate. Nucleoside triphosphate + Pyruvate <=> NDP + Phosphoenolpyruvate (R02320, EC 2.7.1.40). Catalysed by pyruvate kinase: AciX8_1042.
  Oxaloacetate <=> L-Aspartate. L-Aspartate + H2O + Oxygen <=> Oxaloacetate + Ammonia + Hydrogen peroxide (R00357, EC 1.4.3.16). Catalysed by L-aspartate oxidase: AciX8_1438.
  2-Oxoglutarate <=> Succinyl-CoA. 2-Oxoglutarate + CoA + NAD+ <=> Succinyl-CoA + CO2 + NADH + H+ (R08549, EC 1.2.1.105). Catalysed by 2-oxoglutarate dehydrogenase E1 component: AciX8_1054; dihydrolipoyl dehydrogenase: AciX8_4851.
  trans,trans-Farnesyl diphosphate <=> Squalene. 2 trans,trans-Farnesyl diphosphate + NADPH + H+ <=> Squalene + 2 Diphosphate + NADP+ (R06223, EC 2.5.1.21). Catalysed by farnesyl-diphosphate farnesyltransferase: AciX8_0961.
  Succinate semialdehyde <=> 2,4-Dihydroxyhept-2-enedioate. Succinate semialdehyde + Pyruvate <=> 2,4-Dihydroxyhept-2-enedioate (R01647, EC 4.1.2.52). Catalysed by 4-hydroxy-2-oxoheptanedioate aldolase: AciX8_2596.
  2-Hydroxy-6-oxoocta-2,4,7-trienoate <=> 3-Vinylcatechol. 3-Vinylcatechol + Oxygen <=> 2-Hydroxy-6-oxoocta-2,4,7-trienoate (R05404, EC 1.13.11.2). Catalysed by catechol 2,3-dioxygenase: AciX8_0797.
  (S)-Methylmalonate semialdehyde <=> Propanoyl-CoA. (S)-Methylmalonate semialdehyde + CoA + NAD+ <=> Propanoyl-CoA + CO2 + NADH + H+ (R00935, EC 1.2.1.27). Catalysed by malonate-semialdehyde dehydrogenase (acetylating) / methylmalonate-semialdehyde dehydrogenase: AciX8_1367.
  (S)-Methylmalonate semialdehyde <=> Methylmalonate. (S)-Methylmalonate semialdehyde + NAD+ + H2O <=> Methylmalonate + NADH + H+ (R03869, EC 1.2.1.3). Catalysed by aldehyde dehydrogenase (NAD+): AciX8_3408.
  Phenylpyruvate <=> 2-Hydroxyphenylacetate. Phenylpyruvate + Oxygen <=> 2-Hydroxyphenylacetate + CO2 (R01372, EC 1.13.11.27). Catalysed by 4-hydroxyphenylpyruvate dioxygenase: AciX8_0629.
  L-Phenylalanine <=> 2-Phenylacetamide. L-Phenylalanine + Oxygen <=> 2-Phenylacetamide + CO2 (R00698, EC 1.11.1.21). Catalysed by catalase-peroxidase: AciX8_3446.
  L-Phenylalanine <=> Phenethylamine. L-Phenylalanine <=> Phenethylamine + CO2 (R00699, EC 4.1.1.28). Catalysed by aromatic-L-amino-acid/L-tryptophan decarboxylase: AciX8_3755.
  L-Phenylalanine <=> L-Tyrosine. Tetrahydrobiopterin + L-Phenylalanine + Oxygen <=> Dihydrobiopterin + L-Tyrosine + H2O (R01795, EC 1.14.16.1). Catalysed by phenylalanine-4-hydroxylase: AciX8_2764.
  L-Tyrosine + 3,4-Dihydroxy-L-phenylalanine <=> Dopaquinone. 3,4-Dihydroxy-L-phenylalanine + L-Tyrosine + Oxygen <=> Dopaquinone + 3,4-Dihydroxy-L-phenylalanine + H2O (R02078, EC 1.14.18.1). Catalysed by tyrosinase: AciX8_2382.
  Mandelonitrile <=> Prunasin. Prunasin + H2O <=> Mandelonitrile + D-Glucose (R02558, EC 3.2.1.21). Catalysed by beta-glucosidase: AciX8_1615, AciX8_1661, AciX8_2399, AciX8_2482, AciX8_2502, AciX8_2640, AciX8_2642, AciX8_2689, AciX8_3465, AciX8_3608, AciX8_3978, AciX8_4841; beta-glucosidase: AciX8_0007, AciX8_2222, AciX8_3829.
  Prunasin <=> Amygdalin. Prunasin + D-Glucose <=> Amygdalin + H2O (R02985, EC 3.2.1.21). Catalysed by beta-glucosidase: AciX8_1615, AciX8_1661, AciX8_2399, AciX8_2482, AciX8_2502, AciX8_2640, AciX8_2642, AciX8_2689, AciX8_3465, AciX8_3608, AciX8_3978, AciX8_4841; beta-glucosidase: AciX8_0007, AciX8_2222, AciX8_3829.
  Isoquercitrin <=> Rutin. Rutin + H2O <=> Isoquercitrin + beta-L-Rhamnose (R13063, EC 3.2.1.40). Catalysed by alpha-L-rhamnosidase: AciX8_2014, AciX8_2333.
  Quercetin <=> Isoquercitrin. Isoquercitrin + H2O <=> Quercetin + beta-D-Glucose (R13065, EC 3.2.1.21). Catalysed by beta-glucosidase: AciX8_1615, AciX8_1661, AciX8_2399, AciX8_2482, AciX8_2502, AciX8_2640, AciX8_2642, AciX8_2689, AciX8_3465, AciX8_3608, AciX8_3978, AciX8_4841; beta-glucosidase: AciX8_0007, AciX8_2222, AciX8_3829.
  4-Coumaryl alcohol <=> p-Hydroxyphenyl lignin (R04007, EC 1.11.1.21). Catalysed by catalase-peroxidase: AciX8_3446.
  Coniferyl alcohol <=> Guaiacyl lignin (R02596, EC 1.11.1.21). Catalysed by catalase-peroxidase: AciX8_3446.
  Sinapyl alcohol <=> Syringyl lignin (R03919, EC 1.11.1.21). Catalysed by catalase-peroxidase: AciX8_3446.
  Itaconate <=> Itaconyl-CoA. ATP + Itaconate + CoA <=> ADP + Orthophosphate + Itaconyl-CoA (R02404, EC 6.2.1.5). Catalysed by succinyl-CoA synthetase alpha subunit: AciX8_0622; succinyl-CoA synthetase beta subunit: AciX8_0621.
  D-Fructose 6-phosphate <=> D-Fructose 1,6-bisphosphate. Diphosphate + D-Fructose 6-phosphate <=> Orthophosphate + D-Fructose 1,6-bisphosphate (R00764, EC 2.7.1.90). Catalysed by ATP-dependent phosphofructokinase / diphosphate-dependent phosphofructokinase: AciX8_0936.
  D-Ribulose 5-phosphate <=> D-Ribulose. ATP + D-Ribulose <=> ADP + D-Ribulose 5-phosphate (R01526, EC 2.7.1.16). Catalysed by L-ribulokinase: AciX8_2910, AciX8_4780.
  GTP <=> GMP. GTP + H2O <=> GMP + Diphosphate (R00426, EC 3.6.1.9). Catalysed by nucleoside triphosphate diphosphatase: AciX8_2724.
  GTP <=> Guanosine 3'-diphosphate 5'-triphosphate. ATP + GTP <=> AMP + Guanosine 3'-diphosphate 5'-triphosphate (R00429, EC 2.7.6.5). Catalysed by GTP diphosphokinase / guanosine-3',5'-bis(diphosphate) 3'-diphosphatase: AciX8_4289.
  Guanosine 3'-diphosphate 5'-triphosphate <=> Guanosine 3',5'-bis(diphosphate). Guanosine 3'-diphosphate 5'-triphosphate + H2O <=> Guanosine 3',5'-bis(diphosphate) + Orthophosphate (R03409, EC 3.6.1.11, 3.6.1.40). Catalysed by exopolyphosphatase / guanosine-5'-triphosphate,3'-diphosphate pyrophosphatase: AciX8_1678.
  Guanosine 3',5'-bis(diphosphate) <=> GDP. Guanosine 3',5'-bis(diphosphate) + H2O <=> GDP + Diphosphate (R00336, EC 3.1.7.2). Catalysed by GTP diphosphokinase / guanosine-3',5'-bis(diphosphate) 3'-diphosphatase: AciX8_4289.
  GDP <=> GTP. GTP + Pyruvate <=> GDP + Phosphoenolpyruvate (R00430, EC 2.7.1.40). Catalysed by pyruvate kinase: AciX8_1042.
  GTP <=> 3',5'-Cyclic GMP. GTP <=> 3',5'-Cyclic GMP + Diphosphate (R00434, EC 4.6.1.1). Catalysed by adenylate cyclase, class 2: AciX8_2412.
  Guanine <=> GMP. GMP + Diphosphate <=> Guanine + 5-Phospho-alpha-D-ribose 1-diphosphate (R01229, EC 2.4.2.8). Catalysed by hypoxanthine phosphoribosyltransferase: AciX8_2402.
  Xanthine <=> Xanthosine 5'-phosphate. Xanthosine 5'-phosphate + Diphosphate <=> Xanthine + 5-Phospho-alpha-D-ribose 1-diphosphate (R02142, EC 2.4.2.8). Catalysed by hypoxanthine phosphoribosyltransferase: AciX8_2402.
  Xanthosine <=> Xanthine. Xanthosine + Orthophosphate <=> Xanthine + alpha-D-Ribose 1-phosphate (R02297, EC 2.4.2.1). Catalysed by purine-nucleoside phosphorylase: AciX8_1080.
  dGTP <=> dGMP. dGTP + H2O <=> dGMP + Diphosphate (R01855, EC 3.6.1.-). Catalysed by XTP/dITP diphosphohydrolase: AciX8_1304.
  dGTP <=> Deoxyguanosine. dGTP + H2O <=> Deoxyguanosine + Triphosphate (R01856, EC 3.1.5.1). Catalysed by dGTPase: AciX8_2157.
  Deoxyguanosine <=> Guanine. Deoxyguanosine + Orthophosphate <=> Guanine + 2-Deoxy-D-ribose 1-phosphate (R01969, EC 2.4.2.1). Catalysed by purine-nucleoside phosphorylase: AciX8_1080.
  Tetrahydrofolate <=> 10-Formyltetrahydrofolate. 10-Formyltetrahydrofolate + H2O <=> Formate + Tetrahydrofolate (R00944, EC 3.5.1.10). Catalysed by formyltetrahydrofolate deformylase: AciX8_1036.
  Tetrahydrofolate <=> Folinic acid. Folinic acid + L-Glutamate <=> Tetrahydrofolate + N-Formyl-L-glutamate (R03189, EC 2.1.2.5). Catalysed by glutamate formiminotransferase / 5-formyltetrahydrofolate cyclo-ligase: AciX8_3182.
  Folinic acid <=> 5,10-Methenyltetrahydrofolate. ATP + Folinic acid + H+ <=> ADP + Orthophosphate + 5,10-Methenyltetrahydrofolate (R02301, EC 6.3.3.2). Catalysed by glutamate formiminotransferase / 5-formyltetrahydrofolate cyclo-ligase: AciX8_3182.
  Tetrahydrofolate <=> 10-Formyltetrahydrofolate. L-Methionyl-tRNA + 10-Formyltetrahydrofolate <=> Tetrahydrofolate + N-Formylmethionyl-tRNA (R03940, EC 2.1.2.9). Catalysed by methionyl-tRNA formyltransferase: AciX8_2018.
  Tetrahydrofolate <=> 5,10-Methenyltetrahydrofolate. 5'-Phosphoribosylglycinamide + 5,10-Methenyltetrahydrofolate + H2O <=> 5'-Phosphoribosyl-N-formylglycinamide + Tetrahydrofolate (R04326, EC 2.1.2.2). Catalysed by phosphoribosylglycinamide formyltransferase 1: AciX8_3637.
  Adenylyl sulfate <=> P1,P4-Bis(5'-adenosyl)tetraphosphate. Adenylyl sulfate + ATP <=> Sulfate + P1,P4-Bis(5'-adenosyl)tetraphosphate (R01618, EC 2.7.7.53). Catalysed by ATP adenylyltransferase: AciX8_4342.
  Adenosine <=> Adenine. Adenosine + Orthophosphate <=> Adenine + alpha-D-Ribose 1-phosphate (R01561, EC 2.4.2.1). Catalysed by purine-nucleoside phosphorylase: AciX8_1080; purine-nucleoside/S-methyl-5'-thioadenosine phosphorylase / adenosine deaminase: AciX8_4240.
  AMP <=> Adenine. AMP + Diphosphate <=> Adenine + 5-Phospho-alpha-D-ribose 1-diphosphate (R00190, EC 2.4.2.7). Catalysed by adenine phosphoribosyltransferase: AciX8_0815.
  P1,P4-Bis(5'-adenosyl)tetraphosphate <=> ADP. ADP + ATP <=> Orthophosphate + P1,P4-Bis(5'-adenosyl)tetraphosphate (R00126, EC 2.7.7.53). Catalysed by ATP adenylyltransferase: AciX8_4342.
  ATP <=> AMP. ATP + H2O <=> AMP + Diphosphate (R00087, EC 3.6.1.9). Catalysed by nucleoside triphosphate diphosphatase: AciX8_2724.
  ATP <=> 3',5'-Cyclic AMP. ATP <=> 3',5'-Cyclic AMP + Diphosphate (R00089, EC 4.6.1.1). Catalysed by adenylate cyclase, class 2: AciX8_2412.
  3',5'-Cyclic AMP <=> AMP. 3',5'-Cyclic AMP + H2O <=> AMP (R00191, EC 3.1.4.53). Catalysed by 3',5'-cyclic-AMP phosphodiesterase: AciX8_1354.
  dATP <=> dADP. dATP + Pyruvate <=> dADP + Phosphoenolpyruvate (R01138, EC 2.7.1.40). Catalysed by pyruvate kinase: AciX8_1042.
  dADP <=> dAMP. ATP + dAMP <=> ADP + dADP (R01547, EC 2.7.4.3). Catalysed by adenylate kinase: AciX8_0594.
  Deoxyadenosine <=> Deoxyinosine. Deoxyadenosine + H2O <=> Deoxyinosine + Ammonia (R02556, EC 3.5.4.4). Catalysed by adenosine deaminase: AciX8_0973.
  Deoxyadenosine <=> Adenine. Deoxyadenosine + Orthophosphate <=> Adenine + 2-Deoxy-D-ribose 1-phosphate (R02557, EC 2.4.2.1). Catalysed by purine-nucleoside phosphorylase: AciX8_1080.
  Dimethyl sulfone <=> Methanesulfonic acid. Dimethyl sulfone + 2 Reduced FMN + 2 Oxygen <=> Methanesulfonic acid + Formaldehyde + 2 FMN + 2 H2O (R10203, EC 1.14.14.35). Catalysed by dimethylsulfone monooxygenase: AciX8_4798.
  Methanesulfonic acid <=> Sulfite. Methanesulfonic acid + Reduced FMN + Oxygen <=> FMN + Sulfite + H2O + Formaldehyde (R10206, EC 1.14.14.34, 1.14.14.5). Catalysed by alkanesulfonate monooxygenase: AciX8_3273.
  L-Methionine <=> L-Methionine S-oxide. L-Methionine + Thioredoxin disulfide + H2O <=> L-Methionine S-oxide + Thioredoxin (R02025, EC 1.8.4.14). Catalysed by L-methionine (R)-S-oxide reductase: AciX8_1705.
  Cob(I)yrinate a,c diamide <=> Adenosyl cobyrinate a,c diamide. Cob(I)yrinate a,c diamide + ATP <=> Adenosyl cobyrinate a,c diamide + Triphosphate (R05220, EC 2.5.1.17). Catalysed by cob(I)alamin adenosyltransferase: AciX8_3094.
  1-(5'-Phosphoribosyl)-5-amino-4-imidazolecarboxamide <=> 5-Amino-4-imidazolecarboxyamide. 1-(5'-Phosphoribosyl)-5-amino-4-imidazolecarboxamide + Diphosphate <=> 5-Amino-4-imidazolecarboxyamide + 5-Phospho-alpha-D-ribose 1-diphosphate (R04378, EC 2.4.2.7). Catalysed by adenine phosphoribosyltransferase: AciX8_0815.
  Hypoxanthine <=> Adenine. Adenine + H2O <=> Hypoxanthine + Ammonia (R01244, EC 3.5.4.2). Catalysed by adenine deaminase: AciX8_2366.
  Hypoxanthine <=> Deoxyinosine. Deoxyinosine + Orthophosphate <=> Hypoxanthine + 2-Deoxy-D-ribose 1-phosphate (R02748, EC 2.4.2.1). Catalysed by purine-nucleoside phosphorylase: AciX8_1080.
  IMP <=> Hypoxanthine. IMP + Diphosphate <=> Hypoxanthine + 5-Phospho-alpha-D-ribose 1-diphosphate (R01132, EC 2.4.2.8). Catalysed by hypoxanthine phosphoribosyltransferase: AciX8_2402.
  Dimethylallyl diphosphate <=> tRNA containing 6-isopentenyladenosine. Dimethylallyl diphosphate + tRNA adenine <=> Diphosphate + tRNA containing 6-isopentenyladenosine (R01122, EC 2.5.1.75). Catalysed by tRNA dimethylallyltransferase: AciX8_4291.
  3-Methyl-2-oxobutanoic acid <=> L-Valine. L-Valine + Pyruvate <=> 3-Methyl-2-oxobutanoic acid + L-Alanine (R01215, EC 2.6.1.66). Catalysed by alanine-synthesizing transaminase: AciX8_2389.
